One subsystem of BL (cumbof/muODE), a genome-scale metabolic model of an organism or community that the file does not name: 4 reactions and 2 genes.

- H2O + L-Glutamine -> L-Glutamate + NH3 in the cytosol. L-Glutamine amidohydrolase (EC 3.5.1.38, 3.5.1.2), encoded by CP001095_1_829.
- H2O + L-Asparagine -> NH3 + L-Aspartate in the cytosol. L-Asparagine amidohydrolase (EC 3.5.1.38, 3.5.1.2), encoded by CP001095_1_829.
- L-Aspartate -> NH3 + Fumarate in the cytosol. L-Aspartate ammonia-lyase (EC 3.5.1.38, 3.5.1.2), encoded by CP001095_1_829 or CP001095_1_323.
- H2O + D-Glutamine -> NH3 + D-Glutamate in the cytosol. D-Glutamine amidohydrolase (EC 3.5.1.38, 3.5.1.2), encoded by CP001095_1_829.

Genes: CP001095_1_829, CP001095_1_323

Subsystem: L-glutamine degradation I